unknown_taxon_SEED_model (freiburgermsu/CommScores): Histidine metabolism
Organism: an organism or community that the file does not name
16 reactions and 31 genes.
The model file names no subsystems; reactions are grouped by the subsystem or pathway that their identifiers have in BiGG, VMH, KEGG or MetaCyc, so a group may be only a fragment of its pathway.

reaction | equation | compartment | EC | gene rule | PMID
5-Amino-2-oxopentanoate:2-oxoglutarate aminotransferase | 2-Oxoglutarate + L-histidinol-phosphate <-> L-Glutamate + imidazole acetol-phosphate | cytosol | 2.6.1.9 | EA_S1_assembly.RAST.CDS.1757 or EA_S1_assembly.RAST.CDS.1757_mRNA | -
N-Formyl-L-glutamate amidohydrolase | H2O + N-Formyl-L-glutamate <-> L-Glutamate + Formate | cytosol | 3.5.1.68 | EA_S1_assembly.RAST.CDS.4495 or EA_S1_assembly.RAST.CDS.4495_mRNA | -
1 5 phospho D ribosyl ATP diphosphate phospho alpha D ribosyl transferase | ATP + PRPP -> PPi + H+ + Phosphoribosyl-ATP | cytosol | 2.4.2.17 | EA_S1_assembly.RAST.CDS.1755 | -
Phosphoribosyl-ATP pyrophosphohydrolase | H2O + Phosphoribosyl-ATP -> PPi + 2 H+ + Phosphoribosyl-AMP | cytosol | 3.6.1.31 | EA_S1_assembly.RAST.CDS.1762 | -
1-(5-phospho-D-ribosyl)-AMP 1,6-hydrolase | H2O + Phosphoribosyl-AMP <-> phosphoribosylformiminoaicar-phosphate | cytosol | 3.5.4.19 | EA_S1_assembly.RAST.CDS.1762 | -
N 5 Phospho D ribosylformimino 5 amino 1 5 phospho D ribosyl 4 imidazolecarboxamide ketol isomerase | H+ + phosphoribosylformiminoaicar-phosphate <-> phosphoribulosylformimino-AICAR-phosphate | cytosol | 5.3.1.16 | EA_S1_assembly.RAST.CDS.1760 or EA_S1_assembly.RAST.CDS.1760_mRNA | -
Imidazole-glycerol-3-phosphate synthase | L-Glutamine + phosphoribulosylformimino-AICAR-phosphate -> L-Glutamate + 2 H+ + D-erythro-imidazol-glycerol-phosphate + AICAR | cytosol | 2.4.2.-, 4.1.3.-, 4.3.2.10 | EA_S1_assembly.RAST.CDS.1761 and (EA_S1_assembly.RAST.CDS.1761 or EA_S1_assembly.RAST.CDS.1761_mRNA) and (EA_S1_assembly.RAST.CDS.1759 or EA_S1_assembly.RAST.CDS.1759_mRNA) | -
D-erythro-1-(Imidazol-4-yl)glycerol 3-phosphate hydro-lyase | D-erythro-imidazol-glycerol-phosphate -> H2O + imidazole acetol-phosphate | cytosol | 4.2.1.19 | EA_S1_assembly.RAST.CDS.1758 | -
L-Histidinol-phosphate phosphohydrolase | H2O + L-histidinol-phosphate -> Phosphate + L-Histidinol | cytosol | 3.1.3.15 | EA_S1_assembly.RAST.CDS.1758 | -
L-Histidinol:NAD+ oxidoreductase | NAD + L-Histidinol <-> NADH + H+ + L-Histidinal | cytosol | 1.1.1.23 | EA_S1_assembly.RAST.CDS.1756 or EA_S1_assembly.RAST.CDS.1756_mRNA | -
L-Histidinal:NAD+ oxidoreductase | H2O + NAD + L-Histidinal -> NADH + 2 H+ + L-Histidine | cytosol | 1.1.1.23 | EA_S1_assembly.RAST.CDS.1756 or EA_S1_assembly.RAST.CDS.1756_mRNA | -
L histidine ammonia lyase urocanate forming | L-Histidine -> NH3 + Urocanate | cytosol | 4.3.1.3 | EA_S1_assembly.RAST.CDS.4500 or EA_S1_assembly.RAST.CDS.4500_mRNA | -
4,5-Dihydro-4-oxo-5-imidazolepropanoate hydro-lyase | H+ + 4-Imidazolone-5-propanoate <-> H2O + Urocanate | cytosol | 4.2.1.49 | EA_S1_assembly.RAST.CDS.4501 or EA_S1_assembly.RAST.CDS.4501_mRNA | -
4-imidazolone-5-propanoate amidohydrolase | H2O + H+ + 4-Imidazolone-5-propanoate -> N-Formimino-L-glutamate | cytosol | 3.5.2.7 | EA_S1_assembly.RAST.CDS.4496 or EA_S1_assembly.RAST.CDS.4496_mRNA | -
N-Formimino-L-glutamate iminohydrolase | H2O + N-Formimino-L-glutamate <-> NH3 + N-Formyl-L-glutamate | cytosol | 3.5.3.13 | EA_S1_assembly.RAST.CDS.4498 or EA_S1_assembly.RAST.CDS.4498_mRNA | -
Imidazole acetaldehyde:NAD+ oxidoreductase | H2O + NAD + Imidazole acetaldehyde -> NADH + 2 H+ + 4-Imidazoleacetate | cytosol | 1.2.1.3 | EA_S1_assembly.RAST.CDS.2105 or EA_S1_assembly.RAST.CDS.2105_mRNA or EA_S1_assembly.RAST.CDS.2996 or EA_S1_assembly.RAST.CDS.2996_mRNA or EA_S1_assembly.RAST.CDS.3345 or EA_S1_assembly.RAST.CDS.3345_mRNA or EA_S1_assembly.RAST.CDS.4041 or EA_S1_assembly.RAST.CDS.4041_mRNA | -